peptidoglycan recycling I in an organism or community that the file does not name
Subsystem of 2_gapfilling_blastp (AuReMe/MeneVal), a genome-scale metabolic model of an organism or community that the file does not name. It holds 12 reactions and 16 genes.

reaction | equation | compartment | EC | gene rule | PMID
RXN0-5225: N-acetylmuramoyl-L-alanine amidase amiC precursor | GlcNAc-1,6-anhMurNAc-L-Ala-γ-D-Glu-DAP-D-Ala + H2O -> N-acetyl-β-D-glucosamine-1,6-anhydro-N-acetyl-β-D-muramate + L-alanyl-γ-D-glutamyl-meso-2,6-diaminopimeloyl-D-alanine | cytosol | - | (c5253) or (c0129) or (c2969) or (c3411) or (c1000) | -
RXN0-5226: Beta-hexosaminidase | N-acetyl-β-D-glucosamine-1,6-anhydro-N-acetyl-β-D-muramate + H2O -> N-acetyl-β-D-glucosamine + 1,6-anhydro-N-acetyl-β-muramate | cytosol | - | c1380 | -
RXN0-4621: ATP:1,6-anhydro-N-acetyl-beta-muramate 6-phosphotransferase | 1,6-anhydro-N-acetyl-β-muramate + ATP + H2O -> H+ + N-acetyl-D-muramate 6-phosphate + ADP | cytosol | - | c2032 | -
RXN0-4641: MurNAc-6-P etherase | N-acetyl-D-muramate 6-phosphate + H2O <-> N-acetyl-D-glucosamine 6-phosphate + (R)-lactate | cytosol | - | c2961 | -
NAG6PDEACET-RXN: N-acetylglucosamine-6-phosphate deacetylase | N-acetyl-D-glucosamine 6-phosphate + H2O -> D-glucosamine 6-phosphate + acetate | cytosol | - | (c0752) or (c3892) | -
5.4.2.10-RXN: D-Glucosamine 1-phosphate 1,6-phosphomutase | D-glucosamine 6-phosphate <-> α-D-glucosamine 1-phosphate | cytosol | - | c3932 | -
2.3.1.157-RXN: Acetyl-CoA:D-glucosamine-1-phosphate N-acetyltransferase | acetyl-CoA + α-D-glucosamine 1-phosphate -> N-acetyl-α-D-glucosamine 1-phosphate + CoA + H+ | cytosol | - | c4655 | -
NAG1P-URIDYLTRANS-RXN: UTP:N-acetyl-alpha-D-glucosamine-1-phosphate uridylyltransferase | UTP + H+ + N-acetyl-α-D-glucosamine 1-phosphate -> UDP-N-acetyl-α-D-glucosamine + diphosphate | cytosol | - | c4655 | -
UDPNACETYLGLUCOSAMENOLPYRTRANS-RXN: UDP-N-acetylglucosamine 1-carboxyvinyltransferase | UDP-N-acetyl-α-D-glucosamine + phosphoenolpyruvate -> UDP-N-acetyl-α-D-glucosamine-enolpyruvate + phosphate | cytosol | - | c3947 | -
UDPNACETYLMURAMATEDEHYDROG-RXN: UDP-N-acetylenolpyruvoylglucosamine reductase | H+ + NADPH + UDP-N-acetyl-α-D-glucosamine-enolpyruvate -> NADP+ + UDP-N-acetyl-α-D-muramate | cytosol | - | c4931 | -
RXN0-2361: UDP-N-acetylmuramate:L-alanyl-gamma-D-glutamyl- meso-diaminopimelate ligase | ATP + UDP-N-acetyl-α-D-muramate + L-alanyl-γ-D-glutamyl-meso-diaminopimelate -> phosphate + H+ + UDP-N-acetyl-α-D-muramoyl-L-alanyl-γ-D-glutamyl-meso-2,6-diaminopimelate + ADP | cytosol | - | c5331 | -
RXN0-5227: Muramoyltetrapeptide carboxypeptidase | L-alanyl-γ-D-glutamyl-meso-2,6-diaminopimeloyl-D-alanine + H2O -> L-alanyl-γ-D-glutamyl-meso-diaminopimelate + D-alanine | cytosol | - | c1641 | -

Genes: c4655, c3932, c0752, c3892, c5331, c2032, c2961, c5253, c0129, c2969, c3411, c1000, c1380, c1641, c3947, c4931